Pathway: Propanoate metabolism - Tenericutes bacterium MO-XQ
KEGG pathway tbm00640
Organism: Tenericutes bacterium MO-XQ (Prokaryotes > Bacteria > Mycoplasmatota > unclassified Tenericutes)
Derived from the reference map by orthology, which does not show that the pathway is active here.
Class: Metabolism > Carbohydrate metabolism

[Reactions]
* Propanoyl phosphate <=> Propanoyl-CoA. Propanoyl-CoA + Orthophosphate <=> Propanoyl phosphate + CoA (R00921, EC 2.3.1.8). Catalysed by putative phosphotransacetylase: BK010_00100.
* 2-Oxobutanoate <=> Propanoyl-CoA. 2-Oxobutanoate + CoA <=> Propanoyl-CoA + Formate (R06987, EC 2.3.1.54). Catalysed by formate C-acetyltransferase: BK010_00950.
* Enzyme N6-(dihydrolipoyl)lysine => Enzyme N6-(lipoyl)lysine. Enzyme N6-(dihydrolipoyl)lysine + NAD+ <=> Enzyme N6-(lipoyl)lysine + NADH + H+ (R07618, EC 1.8.1.4). Catalysed by dihydrolipoyl dehydrogenase: BK010_09825.
* Propanoate <=> Propanoyl phosphate. ATP + Propanoate <=> ADP + Propanoyl phosphate (R01353, EC 2.7.2.1). Catalysed by acetate kinase: BK010_04330.
* Acetyl-CoA => Malonyl-CoA. ATP + Acetyl-CoA + HCO3- <=> ADP + Orthophosphate + Malonyl-CoA (R00742, EC 6.4.1.2). Catalysed by acetyl-CoA carboxylase, biotin carboxylase subunit: BK010_03775; acetyl-CoA carboxylase carboxyl transferase subunit alpha: BK010_03785; acetyl-CoA carboxylase carboxyl transferase subunit beta: BK010_03780; acetyl-CoA carboxylase biotin carboxyl carrier protein: BK010_03770.
* Succinate <=> Succinyl-CoA. ATP + Succinate + CoA <=> ADP + Orthophosphate + Succinyl-CoA (R00405, EC 6.2.1.5). Catalysed by succinyl-CoA synthetase alpha subunit: BK010_09580; succinyl-CoA synthetase beta subunit: BK010_09585.
* 2-Hydroxybutanoic acid <=> 2-Oxobutanoate. 2-Hydroxybutanoic acid + NAD+ <=> 2-Oxobutanoate + NADH + H+ (R01000, EC 1.1.1.27). Catalysed by L-lactate dehydrogenase: BK010_06180.
* Glycerone phosphate => Methylglyoxal. Glycerone phosphate <=> Methylglyoxal + Orthophosphate (R01016, EC 4.2.3.3). Catalysed by methylglyoxal synthase: BK010_05830.
